Phenylalanine, tyrosine and tryptophan biosynthesis in Lactiplantibacillus plantarum
Subsystem of Lactobacillus plantarum strain Nizo1839 (Tjmoutinho/Lactobacillus), a genome-scale metabolic model of Lactiplantibacillus plantarum. It holds 16 reactions and 15 genes.
The model file names no subsystems; reactions are grouped by the subsystem or pathway that their identifiers have in BiGG, VMH, KEGG or MetaCyc, so a group may be only a fragment of its pathway.

reaction | equation | compartment | EC | gene rule | PMID
ATP:shikimate 3-phosphotransferase | ATP + Shikimate ⇌ ADP + H+ + 3-phosphoshikimate | cytosol | 2.7.1.71 | 1590_._229_._peg_._2475 | -
Phosphoenolpyruvate:3-phosphoshikimate 5-O-(1-carboxyvinyl)-transferase | Phosphoenolpyruvate + 3-phosphoshikimate → Phosphate + 5-O--1-Carboxyvinyl-3-phosphoshikimate | cytosol | 2.5.1.19 | - | -
5-O-(1-Carboxyvinyl)-3-phosphoshikimate phosphate-lyase (chorismate-forming) | 5-O--1-Carboxyvinyl-3-phosphoshikimate → Phosphate + Chorismate | cytosol | 4.2.3.5 | 1590_._229_._peg_._2471 | -
Chorismate pyruvate-lyase (amino-accepting) | L-Glutamine + Chorismate → Pyruvate + L-Glutamate + H+ + Anthranilate | cytosol | 4.1.3.27 | 1590_._229_._peg_._1217 | -
N-(5-Phospho-D-ribosyl)anthranilate:pyrophosphate phosphoribosyl-transferase | Anthranilate + PRPP → PPi + H+ + N-5-phosphoribosyl-anthranilate | cytosol | 2.4.2.18 | 1590_._229_._peg_._1215 | -
N-(5-Phospho-beta-D-ribosyl)anthranilate ketol-isomerase | N-5-phosphoribosyl-anthranilate ⇌ 1-(2-carboxyphenylamino)-1-deoxyribulose 5-phosphate | cytosol | 5.3.1.24 | 1590_._229_._peg_._1213 | -
1-(2-Carboxyphenylamino)-1-deoxy-D-ribulose-5-phosphate carboxy-lyase(cyclizing) | H+ + 1-(2-carboxyphenylamino)-1-deoxyribulose 5-phosphate → H2O + CO2 + Indoleglycerol phosphate | cytosol | 4.1.1.48 | 1590_._229_._peg_._1214 | -
(1S,2R)-1-C-(indol-3-yl)glycerol 3-phosphate D-glyceraldehyde-3-phosphate-lyase | Indoleglycerol phosphate ⇌ Glyceraldehyde3-phosphate + indol | cytosol | 4.1.2.8, 4.2.1.20 | 1590_._229_._peg_._1211 and 1590_._229_._peg_._1212 | -
L-serine hydro-lyase (adding indole; L-tryptophan-forming) | L-Serine + indol → H2O + L-Tryptophan | cytosol | 4.2.1.122, 4.2.1.20 | 1590_._229_._peg_._1211 and 1590_._229_._peg_._1212 | -
chorismate pyruvate-lyase (amino-accepting; anthranilate-forming) | NH3 + Chorismate → H2O + Pyruvate + H+ + Anthranilate | cytosol | 4.1.3.27 | 1590_._229_._peg_._1217 | -
Prephenate:NAD+ oxidoreductase(decarboxylating) | NAD + Prephenate → NADH + CO2 + p-hydroxyphenylpyruvate | cytosol | 1.3.1.12 | 1590_._229_._peg_._2474 | -
Prephenate:NADP+ oxidoreductase(decarboxylating) | NADP + Prephenate → NADPH + CO2 + p-hydroxyphenylpyruvate | cytosol | 1.3.1.13 | 1590_._229_._peg_._2474 | -
Shikimate:NADP+ 3-oxidoreductase | NADP + Shikimate ⇌ NADPH + H+ + 3-Dehydroshikimate | cytosol | 1.1.1.25, 1.1.1.282 | 1590_._229_._peg_._2906 or 1590_._229_._peg_._2907 or 1590_._229_._peg_._2910 | -
Phosphoenolpyruvate:D-erythrose-4-phosphate C-(1-carboxyvinyl)transferase (phosphate hydrolysing, 2-carboxy-2-oxoethyl-forming) | H2O + Phosphoenolpyruvate + D-Erythrose4-phosphate → Phosphate + DAHP | cytosol | 2.5.1.54, 4.1.2.15 | 1590_._229_._peg_._74 | -
2-Dehydro-3-deoxy-D-arabino-heptonate 7-phosphate phosphate-lyase (cyclyzing) | DAHP → Phosphate + 5-Dehydroquinate | cytosol | 4.2.3.4 | 1590_._229_._peg_._73 | -
3-Dehydroquinate hydro-lyase | 5-Dehydroquinate → H2O + 3-Dehydroshikimate | cytosol | 4.2.1.10 | 1590_._229_._peg_._2911 | -